Reactions with no subsystem in Fervidobacterium nodosum (strain ATCC 35602 / DSM 5306 / Rt17-B1) (part 4 of 4)
Subsystem of Path2Models BMID000000141605, a genome-scale metabolic model of Fervidobacterium nodosum (strain ATCC 35602 / DSM 5306 / Rt17-B1). It holds 474 reactions and 251 genes.

- an oxidized electron-transfer flavoprotein + glutaryl-CoA(5-) <-> a reduced electron-transfer flavoprotein + trans-glutaconyl-CoA in the intracellular. MNXR20413_i (EC 1.3.8.-), no gene assigned.
- acetoacetate + butanoyl-CoA <-> butyrate + acetoacetyl-CoA in the intracellular. MNXR61623_i (EC 2.8.3.9), encoded by MetaCyc_GC5M_214_MONOMER.
- H(+) + butyrate + 1,2-dibutyrin <-> tributyrin + H2O in the intracellular. MNXR10776_i (EC 3.1.1.13, 3.1.1.2, 3.1.1.3), encoded by MetaCyc_GC5M_707_MONOMER.
- a glucosylated glycogenin + UDP <-> a glucosylated glycogenin + UDP-D-glucose(2-) in the intracellular. MNXR63367_i (EC 2.4.1.11), encoded by MetaCyc_GC5M_309_MONOMER.